# Metabolic pathways - Aureimonas altamirensis (part 5 of 6)
KEGG pathway aalm01100
Organism: Aureimonas altamirensis (Prokaryotes > Bacteria > Alphaproteobacteria > Aureimonas)
Derived from the reference map by orthology, which does not show that the pathway is active here.
Only part of this genome's gene assignments is listed here.

## Further reactions
- Starch <=> D-Glucose 1-phosphate. Starch + Orthophosphate <=> Amylose + D-Glucose 1-phosphate (R02111, EC 2.4.1.1). Catalysed by 4-alpha-glucanotransferase: malQ (LUX29_20820); glycogen debranching enzyme: glgX (LUX29_07740).
- UDP-glucuronate <=> UDP-D-galacturonate (R01385, EC 5.1.3.6). Catalysed by UDP-glucuronate 4-epimerase: LUX29_14355.
- Hexadecanoic acid <=> Palmitoyl-CoA. ATP + Hexadecanoic acid + CoA <=> AMP + Palmitoyl-CoA + Diphosphate (R01280, EC 6.2.1.3). Catalysed by long-chain-fatty-acid---CoA ligase: LUX29_03385, LUX29_03550.
- Ubiquinone + NADH + H+ => Ubiquinol + NAD+. Ubiquinone + NADH + H+ + 4 H+ <=> Ubiquinol + NAD+ + 4 H+ (R11945, EC 7.1.1.2). Catalysed by NADH-quinone oxidoreductase subunit A: LUX29_11310; NADH-quinone oxidoreductase subunit D: LUX29_11330; NADH-quinone oxidoreductase subunit E: nuoE (LUX29_11335); NADH-quinone oxidoreductase subunit F: nuoF (LUX29_11340); NADH-quinone oxidoreductase subunit G: nuoG (LUX29_11345); NADH-quinone oxidoreductase subunit H: nuoH (LUX29_11350); NADH-quinone oxidoreductase subunit I: nuoI (LUX29_11355); NADH-quinone oxidoreductase subunit K: nuoK (LUX29_11365); NADH-quinone oxidoreductase subunit L: nuoL (LUX29_11370); NADH-quinone oxidoreductase subunit N: nuoN (LUX29_11380).
- 2-Oxoadipate <=> Glutaryl-CoA. 2-Oxoadipate + CoA + NAD+ <=> Glutaryl-CoA + CO2 + NADH + H+ (R01933, EC 1.2.1.-). Catalysed by dihydrolipoyl dehydrogenase: lpdA; 2-oxoglutarate dehydrogenase E2 component (dihydrolipoamide succinyltransferase): odhB.
- Malonyl-[acyl-carrier protein] + Hexadecanoyl-[acp] <=> 3-Oxostearoyl-[acp]. Hexadecanoyl-[acp] + Malonyl-[acyl-carrier protein] <=> 3-Oxostearoyl-[acp] + Acyl-carrier protein + CO2 (R07762, EC 2.3.1.41). Catalysed by 3-oxoacyl-[acyl-carrier-protein] synthase I: fabB.
- (3R)-3-Hydroxyoctadecanoyl-[acyl-carrier protein] <=> (2E)-Octadecenoyl-[acp]. (3R)-3-Hydroxyoctadecanoyl-[acyl-carrier protein] <=> (2E)-Octadecenoyl-[acp] + H2O (R07764, EC 2.3.1.-, 4.2.1.-). Catalysed by 3-hydroxyacyl-[acyl-carrier-protein] dehydratase: fabZ.
- (2E)-Octadecenoyl-[acp] <=> Octadecanoyl-[acyl-carrier protein]. (2E)-Octadecenoyl-[acp] + NADH + H+ <=> Octadecanoyl-[acyl-carrier protein] + NAD+ (R07765, EC 1.3.1.9). Catalysed by enoyl-[acyl-carrier protein] reductase I: fabI.
- Retinol <=> Retinal. Retinol + NAD+ <=> Retinal + NADH + H+ (R02124, EC 1.1.1.1). Catalysed by S-(hydroxymethyl)glutathione dehydrogenase / alcohol dehydrogenase: LUX29_03490; alcohol dehydrogenase, propanol-preferring: LUX29_13465.
- CoA <=> Acyl-carrier protein. CoA + Apo-[acyl-carrier protein] <=> Adenosine 3',5'-bisphosphate + Acyl-carrier protein (R01625, EC 2.7.8.7). Catalysed by holo-[acyl-carrier protein] synthase: acpS (LUX29_17580).
- Pantetheine 4'-phosphate <=> Dephospho-CoA. Dephospho-CoA + H2O <=> Pantetheine 4'-phosphate + AMP (R03036, EC 3.6.1.9). Catalysed by nucleoside triphosphate diphosphatase: mazG (LUX29_14790).
- Acetoacetyl-CoA <=> Acetoacetate. ATP + Acetoacetate + CoA <=> AMP + Diphosphate + Acetoacetyl-CoA (R01357, EC 6.2.1.16). Catalysed by acetoacetyl-CoA synthetase: LUX29_10380.
- Acetoacetyl-CoA <=> (S)-3-Hydroxybutanoyl-CoA. (S)-3-Hydroxybutanoyl-CoA + NADP+ <=> Acetoacetyl-CoA + NADPH + H+ (R01976, EC 1.1.1.157). Catalysed by 3-hydroxybutyryl-CoA dehydrogenase: LUX29_00060, LUX29_00865.
- (S)-3-Hydroxybutanoyl-CoA <=> (R)-3-Hydroxybutanoyl-CoA (R03276, EC 5.1.2.3). Catalysed by 3-hydroxyacyl-CoA dehydrogenase / enoyl-CoA hydratase / 3-hydroxybutyryl-CoA epimerase: LUX29_09240, LUX29_18775.
- (R)-3-Hydroxybutanoyl-CoA <=> Poly-beta-hydroxybutyrate. n (R)-3-Hydroxybutanoyl-CoA <=> Poly-beta-hydroxybutyrate + n CoA (R04254, EC 2.3.1.304). Catalysed by poly[(R)-3-hydroxyalkanoate] polymerase subunit PhaC: phaC (LUX29_17155).
- Poly-beta-hydroxybutyrate <=> (R)-3-((R)-3-Hydroxybutanoyloxy)butanoate. Poly-beta-hydroxybutyrate + H2O <=> Poly[(R)-3-hydroxybutanoate]x + (R)-3-((R)-3-Hydroxybutanoyloxy)butanoate (R05118, EC 3.1.1.75). Catalysed by poly(3-hydroxybutyrate) depolymerase: phaZ (LUX29_02090).
- Glyoxylate + L-Aspartate <=> Oxaloacetate + Glycine. Glycine + Oxaloacetate <=> Glyoxylate + L-Aspartate (R00373, EC 2.6.1.35). Catalysed by glycine---oxaloacetate transaminase: LUX29_12910.
- L-Glutamate <=> L-Glutamine. L-Glutamine + H2O <=> L-Glutamate + Ammonia (R00256, EC 3.5.1.2, 6.3.5.5). Catalysed by glutaminase: glsA (LUX29_07990); carbamoyl-phosphate synthase large subunit: carB; carbamoyl-phosphate synthase small subunit: carA; phosphoribosylformylglycinamidine synthase subunit PurQ / glutaminase: purQ.
- L-Glutamate <=> D-Glutamate (R00260, EC 5.1.1.3). Catalysed by glutamate racemase: murI (LUX29_17390).
- 2-Oxoglutarate <=> L-Glutamate. 2 L-Glutamate + NADP+ <=> L-Glutamine + 2-Oxoglutarate + NADPH + H+ (R00114, EC 1.4.1.13). Catalysed by glutamate synthase (NADPH) large chain: gltB; glutamate synthase (NADPH) small chain: LUX29_10160.
- 2-Oxoglutarate <=> L-Glutamate. L-Glutamate + NAD+ + H2O <=> 2-Oxoglutarate + Ammonia + NADH + H+ (R00243, EC 1.4.1.2). Catalysed by glutamate dehydrogenase: LUX29_02795.
- Glyoxylate <=> Glycolate. Glycolate + NADP+ <=> Glyoxylate + NADPH + H+ (R00465, EC 1.1.1.79). Catalysed by glyoxylate/hydroxypyruvate reductase: LUX29_01670, LUX29_01835, LUX29_08595.
- (4R)-4-Hydroxy-2-oxoglutarate <=> L-erythro-4-Hydroxyglutamate. L-erythro-4-Hydroxyglutamate + 2-Oxoglutarate <=> (4R)-4-Hydroxy-2-oxoglutarate + L-Glutamate (R05052, EC 2.6.1.1). Catalysed by aspartate aminotransferase: LUX29_07130.
- (4R)-4-Hydroxy-2-oxoglutarate <=> L-erythro-4-Hydroxyglutamate. D-Aspartate + (4R)-4-Hydroxy-2-oxoglutarate <=> Oxaloacetate + L-erythro-4-Hydroxyglutamate (R05053, EC 2.6.1.21). Catalysed by D-alanine transaminase: LUX29_17465.
- Glyoxylate <=> Glycolate. Glycolate + Acceptor <=> Glyoxylate + Reduced acceptor (R00476, EC 1.1.99.14). Catalysed by glycolate dehydrogenase FAD-linked subunit: LUX29_07385; glycolate dehydrogenase FAD-binding subunit: glcE; glycolate dehydrogenase iron-sulfur subunit: glcF.
- Pyridoxine <=> Pyridoxine phosphate. ATP + Pyridoxine <=> ADP + Pyridoxine phosphate (R01909, EC 2.7.1.35). Catalysed by pyridoxine kinase: pdxY (LUX29_02805).
- L-Threonine <=> L-2-Amino-3-oxobutanoic acid. L-Threonine + NAD+ <=> L-2-Amino-3-oxobutanoic acid + NADH + H+ (R01465, EC 1.1.1.103). Catalysed by threonine 3-dehydrogenase: tdh (LUX29_19385).
- Acetate <=> Acetyl adenylate. ATP + Acetate <=> Diphosphate + Acetyl adenylate (R00316, EC 6.2.1.1). Catalysed by acetyl-CoA synthetase: acs.
- Acetyl adenylate <=> Acetyl-CoA. Acetyl adenylate + CoA <=> AMP + Acetyl-CoA (R00236, EC 6.2.1.1). Catalysed by acetyl-CoA synthetase: acs.
- Acetaldehyde <=> Acetate. Acetaldehyde + NADP+ + H2O <=> Acetate + NADPH + H+ (R00711, EC 1.2.1.-). Catalysed by aldehyde dehydrogenase: LUX29_09810.
- Phosphonoacetate <=> Acetate. Phosphonoacetate + H2O <=> Acetate + Orthophosphate (R00318, EC 3.11.1.2). Catalysed by phosphonoacetate hydrolase: phnA (LUX29_13235).
- D-Ribose 1,5-bisphosphate <=> 5-Phospho-alpha-D-ribose 1-diphosphate. D-Ribose 1,5-bisphosphate + ATP <=> 5-Phospho-alpha-D-ribose 1-diphosphate + ADP (R06836, EC 2.7.4.23). Catalysed by ribose 1,5-bisphosphokinase: phnN (LUX29_12680).
- Pyruvate <=> Acetyl-CoA. Pyruvate + CoA + NAD+ <=> Acetyl-CoA + CO2 + NADH + H+ (R00209, EC 1.2.1.104). Catalysed by pyruvate dehydrogenase E1 component subunit alpha: pdhA (LUX29_14880); dihydrolipoyl dehydrogenase: lpdA.
- Pyruvate <=> (R)-Lactate. (R)-Lactate + NAD+ <=> Pyruvate + NADH + H+ (R00704, EC 1.1.1.28). Catalysed by D-lactate dehydrogenase (quinone): dld (LUX29_13190).
- Pyruvate <=> L-Cysteine. L-Cysteine + H2O <=> Hydrogen sulfide + Pyruvate + Ammonia (R00782, EC 4.4.1.13). Catalysed by cysteine-S-conjugate beta-lyase: metC.
- L-Cystine <=> Thiocysteine. L-Cystine + H2O <=> Pyruvate + Ammonia + Thiocysteine (R02408, EC 4.4.1.13). Catalysed by cysteine-S-conjugate beta-lyase: metC.
- L-Cysteate <=> 3-Sulfopyruvate. L-Cysteate + 2-Oxoglutarate <=> 3-Sulfopyruvate + L-Glutamate (R02433, EC 2.6.1.1). Catalysed by aspartate aminotransferase: LUX29_07130.
- Pyruvate <=> D-Alanine. D-Alanine + 2-Oxoglutarate <=> Pyruvate + D-Glutamate (R01148, EC 2.6.1.21). Catalysed by D-alanine transaminase: LUX29_17465.
- D-Alanine <=> D-Alanyl-D-alanine. ATP + 2 D-Alanine <=> ADP + Orthophosphate + D-Alanyl-D-alanine (R01150, EC 6.3.2.4). Catalysed by D-alanine-D-alanine ligase: LUX29_10575.
- Pyruvate <=> D-Alanine. D-Amino acid + Pyruvate <=> 2-Oxo acid + D-Alanine (R01344, EC 2.6.1.21). Catalysed by D-alanine transaminase: LUX29_17465.
- Pyruvate <=> Mercaptopyruvate. Mercaptopyruvate + Thioredoxin <=> Hydrogen sulfide + Pyruvate + Thioredoxin disulfide (R03105, EC 2.8.1.2). Catalysed by thiosulfate/3-mercaptopyruvate sulfurtransferase: sseA (LUX29_15700).
- Pyruvate <=> Acetate. Pyruvate + Ubiquinone + H2O <=> Acetate + Ubiquinol + CO2 (R03145, EC 1.2.5.1). Catalysed by pyruvate dehydrogenase (quinone): poxB (LUX29_13455), poxB (LUX29_21410).
- 3-Sulfinylpyruvate <=> 3-Sulfino-L-alanine. 3-Sulfino-L-alanine + 2-Oxoglutarate <=> 3-Sulfinylpyruvate + L-Glutamate (R02619, EC 2.6.1.1). Catalysed by aspartate aminotransferase: LUX29_07130.
- Sulfoacetaldehyde <=> Acetyl phosphate. Sulfoacetaldehyde + Orthophosphate <=> Acetyl phosphate + Sulfite (R05651, EC 2.3.3.15). Catalysed by sulfoacetaldehyde acetyltransferase: xsc (LUX29_01040), xsc (LUX29_01065).
- Pyruvate <=> (R)-Lactate. (R)-Lactate + Quinone <=> Pyruvate + Hydroquinone (R11591, EC 1.1.5.12). Catalysed by D-lactate dehydrogenase (quinone): dld.
- Mercaptopyruvate <=> L-Cysteine. L-Cysteine + 2-Oxoglutarate <=> Mercaptopyruvate + Glutamate (R00896, EC 2.6.1.1). Catalysed by aspartate aminotransferase: LUX29_07130.
- Phosphoenolpyruvate <=> Pyruvate. Nucleoside triphosphate + Pyruvate <=> NDP + Phosphoenolpyruvate (R02320, EC 2.7.1.40). Catalysed by pyruvate kinase: pyk.
- Glycine + Glyoxylate <=> D-erythro-3-Hydroxyaspartate. D-erythro-3-Hydroxyaspartate <=> Glycine + Glyoxylate (R09718, EC 4.1.3.41). Catalysed by 3-hydroxy-D-aspartate aldolase: LUX29_12900.
- D-erythro-3-Hydroxyaspartate <=> Iminoaspartate. D-erythro-3-Hydroxyaspartate <=> Iminoaspartate + H2O (R13464, EC 4.2.1.184). Catalysed by (3S)-3-hydroxy-D-aspartate dehydratase: LUX29_12905.
- Glyoxylate <=> Glycolate. Glycolate + NAD+ <=> Glyoxylate + NADH + H+ (R00717, EC 1.1.1.26). Catalysed by glyoxylate reductase: LUX29_00025.
- 2-Oxoglutarate <=> Succinyl-CoA. 2-Oxoglutarate + CoA + NAD+ <=> Succinyl-CoA + CO2 + NADH + H+ (R08549, EC 1.2.1.105). Catalysed by 2-oxoglutarate dehydrogenase E1 component: LUX29_02840; dihydrolipoyl dehydrogenase: lpdA; 2-oxoglutarate dehydrogenase E2 component (dihydrolipoamide succinyltransferase): odhB.
- D-Glutamate <=> D-Glutamine. D-Glutamine + H2O <=> D-Glutamate + Ammonia (R01579, EC 3.5.1.2). Catalysed by glutaminase: glsA; phosphoribosylformylglycinamidine synthase subunit PurQ / glutaminase: purQ.
- 4-Hydroxybutanoic acid <=> Succinate semialdehyde. 4-Hydroxybutanoic acid + NAD+ <=> Succinate semialdehyde + NADH + H+ (R01644, EC 1.1.1.61). Catalysed by 4-hydroxybutyrate dehydrogenase: LUX29_11645.
- 2-Methylprop-2-enoyl-CoA <=> (S)-3-Hydroxyisobutyryl-CoA. 2-Methylprop-2-enoyl-CoA + H2O <=> (S)-3-Hydroxyisobutyryl-CoA (R04224, EC 4.2.1.17). Catalysed by 3-hydroxyacyl-CoA dehydrogenase / enoyl-CoA hydratase / 3-hydroxybutyryl-CoA epimerase: LUX29_09240, LUX29_18775.
- (S)-Methylmalonate semialdehyde <=> Propanoyl-CoA. (S)-Methylmalonate semialdehyde + CoA + NAD+ <=> Propanoyl-CoA + CO2 + NADH + H+ (R00935, EC 1.2.1.27). Catalysed by malonate-semialdehyde dehydrogenase (acetylating) / methylmalonate-semialdehyde dehydrogenase: LUX29_17405.
- D-Phenylalanine <=> Phenylpyruvate. D-Phenylalanine + 2-Oxoglutarate <=> Phenylpyruvate + D-Glutamate (R01582, EC 2.6.1.21). Catalysed by D-alanine transaminase: LUX29_17465.
- Itaconate <=> Itaconyl-CoA. ATP + Itaconate + CoA <=> ADP + Orthophosphate + Itaconyl-CoA (R02404, EC 6.2.1.5). Catalysed by succinyl-CoA synthetase alpha subunit: sucD; succinyl-CoA synthetase beta subunit: sucC.
- 2-Deoxy-5-keto-D-gluconic acid 6-phosphate <=> 2-Deoxy-5-keto-D-gluconic acid. 2-Deoxy-5-keto-D-gluconic acid + ATP <=> 2-Deoxy-5-keto-D-gluconic acid 6-phosphate + ADP (R05661, EC 2.7.1.92). Catalysed by 5-dehydro-2-deoxygluconokinase: iolC (LUX29_12825).
- GTP <=> GMP. GTP + H2O <=> GMP + Diphosphate (R00426, EC 3.6.1.9). Catalysed by nucleoside triphosphate diphosphatase: mazG.
- GDP <=> GTP. GTP + Pyruvate <=> GDP + Phosphoenolpyruvate (R00430, EC 2.7.1.40). Catalysed by pyruvate kinase: pyk.
- GTP <=> 3',5'-Cyclic GMP. GTP <=> 3',5'-Cyclic GMP + Diphosphate (R00434, EC 4.6.1.1). Catalysed by adenylate cyclase: LUX29_14340.
- Guanine <=> GMP. GMP + Diphosphate <=> Guanine + 5-Phospho-alpha-D-ribose 1-diphosphate (R01229, EC 2.4.2.22, 2.4.2.8). Catalysed by hypoxanthine phosphoribosyltransferase: hpt (LUX29_06325); xanthine phosphoribosyltransferase: gpt (LUX29_12450).
- Xanthine <=> Xanthosine 5'-phosphate. Xanthosine 5'-phosphate + Diphosphate <=> Xanthine + 5-Phospho-alpha-D-ribose 1-diphosphate (R02142, EC 2.4.2.22, 2.4.2.8). Catalysed by hypoxanthine phosphoribosyltransferase: hpt; xanthine phosphoribosyltransferase: gpt.
- Xanthosine 5'-phosphate <=> Xanthosine. Xanthosine 5'-phosphate + H2O <=> Xanthosine + Orthophosphate (R02719, EC 3.1.3.5). Catalysed by 5'/3'-nucleotidase: surE.
- dGTP <=> dGMP. dGTP + H2O <=> dGMP + Diphosphate (R01855, EC 3.6.1.-). Catalysed by XTP/dITP diphosphohydrolase: rdgB (LUX29_21895).
- Deoxyguanosine <=> dGMP. dGMP + H2O <=> Deoxyguanosine + Orthophosphate (R01968, EC 3.1.3.5). Catalysed by 5'/3'-nucleotidase: surE.
- Tetrahydrofolate <=> 10-Formyltetrahydrofolate. 10-Formyltetrahydrofolate + H2O <=> Formate + Tetrahydrofolate (R00944, EC 3.5.1.10). Catalysed by formyltetrahydrofolate deformylase: purU (LUX29_19560).
- Tetrahydrofolate <=> 10-Formyltetrahydrofolate. L-Methionyl-tRNA + 10-Formyltetrahydrofolate <=> Tetrahydrofolate + N-Formylmethionyl-tRNA (R03940, EC 2.1.2.9). Catalysed by methionyl-tRNA formyltransferase: fmt (LUX29_08695).
- Tetrahydrofolate <=> 5,10-Methenyltetrahydrofolate. 5'-Phosphoribosylglycinamide + 5,10-Methenyltetrahydrofolate + H2O <=> 5'-Phosphoribosyl-N-formylglycinamide + Tetrahydrofolate (R04326, EC 2.1.2.2). Catalysed by phosphoribosylglycinamide formyltransferase 1: purN.
- Thiosulfate <=> Sulfite. Thiosulfate + Cyanide ion <=> Sulfite + Thiocyanate (R01931, EC 2.8.1.1). Catalysed by thiosulfate/3-mercaptopyruvate sulfurtransferase: sseA.
- Adenosine <=> Adenine. Adenosine + Orthophosphate <=> Adenine + alpha-D-Ribose 1-phosphate (R01561, EC 2.4.2.1). Catalysed by purine-nucleoside/S-methyl-5'-thioadenosine phosphorylase / adenosine deaminase: pgeF.
- ATP <=> AMP. ATP + H2O <=> AMP + Diphosphate (R00087, EC 3.6.1.9). Catalysed by nucleoside triphosphate diphosphatase: mazG.
- ATP <=> 3',5'-Cyclic AMP. ATP <=> 3',5'-Cyclic AMP + Diphosphate (R00089, EC 4.6.1.1). Catalysed by adenylate cyclase: LUX29_14340.
- dATP <=> dADP. dATP + Pyruvate <=> dADP + Phosphoenolpyruvate (R01138, EC 2.7.1.40). Catalysed by pyruvate kinase: pyk.
- dAMP <=> Deoxyadenosine. dAMP + H2O <=> Deoxyadenosine + Orthophosphate (R02088, EC 3.1.3.5). Catalysed by 5'/3'-nucleotidase: surE.
- Methanesulfonic acid <=> Sulfite. Methanesulfonic acid + Reduced FMN + Oxygen <=> FMN + Sulfite + H2O + Formaldehyde (R10206, EC 1.14.14.34, 1.14.14.5). Catalysed by FMN reductase: msuE (LUX29_09880).
- Cob(I)yrinate a,c diamide <=> Adenosyl cobyrinate a,c diamide. Cob(I)yrinate a,c diamide + ATP <=> Adenosyl cobyrinate a,c diamide + Triphosphate (R05220, EC 2.5.1.17). Catalysed by cob(I)alamin adenosyltransferase: cobO.
- Hypoxanthine <=> Adenine. Adenine + H2O <=> Hypoxanthine + Ammonia (R01244, EC 3.5.4.2). Catalysed by adenine deaminase: ade (LUX29_15725).
- IMP <=> Hypoxanthine. IMP + Diphosphate <=> Hypoxanthine + 5-Phospho-alpha-D-ribose 1-diphosphate (R01132, EC 2.4.2.8). Catalysed by hypoxanthine phosphoribosyltransferase: hpt.
- Dimethylallyl diphosphate <=> tRNA containing 6-isopentenyladenosine. Dimethylallyl diphosphate + tRNA adenine <=> Diphosphate + tRNA containing 6-isopentenyladenosine (R01122, EC 2.5.1.75). Catalysed by tRNA dimethylallyltransferase: miaA (LUX29_18945).
- D-Fructose 1-phosphate <=> Glycerone phosphate. D-Fructose 1-phosphate <=> Glycerone phosphate + D-Glyceraldehyde (R02568, EC 4.1.2.13). Catalysed by fructose-bisphosphate aldolase, class II: fba; fructose-bisphosphate aldolase, class I: LUX29_08270.
- D-Fructose 1-phosphate <=> D-Fructose 1,6-bisphosphate. ATP + D-Fructose 1-phosphate <=> ADP + D-Fructose 1,6-bisphosphate (R13203, EC 2.7.1.56). Catalysed by 1-phosphofructokinase: LUX29_20890.
- D-Mannose <=> D-Mannose 6-phosphate. Protein N(pi)-phospho-L-histidine + D-Mannose <=> Protein histidine + D-Mannose 6-phosphate (R02630, EC 2.7.1.191). Catalysed by mannose PTS system EIIA component: LUX29_06050.
- beta-D-Glucose <=> beta-D-Glucose 6-phosphate. ATP + beta-D-Glucose <=> ADP + beta-D-Glucose 6-phosphate (R01600, EC 2.7.1.2). Catalysed by glucokinase: LUX29_21970.
- CTP <=> CMP. CTP + H2O <=> CMP + Diphosphate (R00515, EC 3.6.1.9). Catalysed by nucleoside triphosphate diphosphatase: mazG.
- CMP <=> Cytidine. CMP + H2O <=> Cytidine + Orthophosphate (R00511, EC 3.1.3.5). Catalysed by 5'/3'-nucleotidase: surE.
- CDP <=> CMP. ATP + CMP <=> ADP + CDP (R00512, EC 2.7.4.25). Catalysed by CMP/dCMP kinase: cmk (LUX29_02320).
- dUDP <=> dUMP. ATP + dUMP <=> ADP + dUDP (R02098, EC 2.7.4.9). Catalysed by dTMP kinase: tmk.
- D-Lysine <=> 6-Amino-2-oxohexanoate. D-Lysine + 2-Oxo acid <=> 6-Amino-2-oxohexanoate + D-Amino acid (R02851, EC 2.6.1.21). Catalysed by D-alanine transaminase: LUX29_17465.
- L-Serine <=> 5,10-Methylenetetrahydromethanopterin. L-Serine + 5,6,7,8-Tetrahydromethanopterin <=> 5,10-Methylenetetrahydromethanopterin + Glycine + H2O (R09099, EC 2.1.2.1). Catalysed by glycine hydroxymethyltransferase: LUX29_11680.
- D-Glycerate <=> 2-Hydroxy-3-oxopropanoate. D-Glycerate + NAD+ <=> 2-Hydroxy-3-oxopropanoate + NADH + H+ (R01745, EC 1.1.1.60). Catalysed by 2-hydroxy-3-oxopropionate reductase: LUX29_14705.
- D-Glycerate <=> 2-Hydroxy-3-oxopropanoate. D-Glycerate + NADP+ <=> 2-Hydroxy-3-oxopropanoate + NADPH + H+ (R01747, EC 1.1.1.60). Catalysed by 2-hydroxy-3-oxopropionate reductase: LUX29_14705.
- N-Acetyl-D-glucosamine <=> N-Acetyl-alpha-D-glucosamine 1-phosphate. N-Acetyl-D-glucosamine + ATP <=> N-Acetyl-alpha-D-glucosamine 1-phosphate + ADP (R08968, EC 2.7.1.162, 2.7.1.-). Catalysed by N-acetylmuramate 1-kinase: tsaE.
- Chitobiose <=> N-Acetyl-D-glucosamine. Chitobiose + H2O <=> 2 N-Acetyl-D-glucosamine (R00022, EC 3.2.1.52). Catalysed by beta-N-acetylhexosaminidase: nagZ (LUX29_11170).
- Uroporphyrinogen I <=> Coproporphyrinogen I. Uroporphyrinogen I <=> Coproporphyrinogen I + 4 CO2 (R04972, EC 4.1.1.37). Catalysed by uroporphyrinogen decarboxylase: hemE.
- Hydroxyproline <=> L-1-Pyrroline-3-hydroxy-5-carboxylate. Hydroxyproline + NAD+ <=> L-1-Pyrroline-3-hydroxy-5-carboxylate + NADH + H+ (R03291, EC 1.5.1.2). Catalysed by pyrroline-5-carboxylate reductase: proC.
- Hydroxyproline <=> L-1-Pyrroline-3-hydroxy-5-carboxylate. Hydroxyproline + NADP+ <=> L-1-Pyrroline-3-hydroxy-5-carboxylate + NADPH + H+ (R03293, EC 1.5.1.2). Catalysed by pyrroline-5-carboxylate reductase: proC.
- UMP <=> UTP. UTP + H2O <=> UMP + Diphosphate (R00662, EC 3.6.1.9). Catalysed by nucleoside triphosphate diphosphatase: mazG.
- UMP <=> Uridine. UMP + H2O <=> Uridine + Orthophosphate (R00963, EC 3.1.3.5). Catalysed by 5'/3'-nucleotidase: surE.
- UMP <=> Uracil. UMP + Diphosphate <=> Uracil + 5-Phospho-alpha-D-ribose 1-diphosphate (R00966, EC 2.4.2.9). Catalysed by uracil phosphoribosyltransferase: upp (LUX29_19765).
- Inositol 1-phosphate <=> myo-Inositol. Inositol 1-phosphate + H2O <=> myo-Inositol + Orthophosphate (R01185, EC 3.1.3.25). Catalysed by myo-inositol-1(or 4)-monophosphatase: LUX29_20885.
- 2,4,6/3,5-Pentahydroxycyclohexanone <=> 3D-3,5/4-Trihydroxycyclohexane-1,2-dione. 2,4,6/3,5-Pentahydroxycyclohexanone <=> 3D-3,5/4-Trihydroxycyclohexane-1,2-dione + H2O (R02782, EC 4.2.1.44). Catalysed by inosose dehydratase: iolE (LUX29_12815).
- 3D-3,5/4-Trihydroxycyclohexane-1,2-dione <=> 5-Deoxy-D-glucuronate. 3D-3,5/4-Trihydroxycyclohexane-1,2-dione + H2O <=> 5-Deoxy-D-glucuronate (R08603, EC 3.7.1.22). Catalysed by 3D-(3,5/4)-trihydroxycyclohexane-1,2-dione acylhydrolase (decyclizing): iolD (LUX29_12820).
- Menaquinone <=> Menaquinol. Menaquinone + H+ + NADH <=> Menaquinol + NAD+ (R02964, EC 1.6.5.2). Catalysed by NAD(P)H dehydrogenase (quinone): wrbA (LUX29_12440), wrbA (LUX29_21285).
- 2-Polyprenyl-6-methoxy-1,4-benzoquinone <=> 2-Polyprenyl-3-methyl-6-methoxy-1,4-benzoquinone. 2-Polyprenyl-6-methoxy-1,4-benzoquinone + S-Adenosyl-L-methionine <=> 2-Polyprenyl-3-methyl-6-methoxy-1,4-benzoquinone + S-Adenosyl-L-homocysteine (R08774). Catalysed by demethylmenaquinone methyltransferase / 2-methoxy-6-polyprenyl-1,4-benzoquinol methylase: ubiE.
- Links Ubiquinol and Ubiquinone. 2 Ubiquinol + Oxygen + 4 H+ <=> 2 Ubiquinone + 2 H2O + 4 H+ (R11325, EC 7.1.1.7). Catalysed by cytochrome bd ubiquinol oxidase subunit II: cydB (LUX29_07805), cydB (LUX29_22220).
- Links Ubiquinol and Ubiquinone. 2 Ubiquinol + Oxygen + 8 H+ <=> 2 Ubiquinone + 2 H2O + 8 H+ (R11335, EC 7.1.1.3). Catalysed by cytochrome o ubiquinol oxidase subunit II: cyoA (LUX29_09850); cytochrome o ubiquinol oxidase subunit I: cyoB (LUX29_09845).
- meso-2,6-Diaminoheptanedioate <=> UDP-N-acetylmuramoyl-L-alanyl-gamma-D-glutamyl-meso-2,6-diaminopimelate. ATP + UDP-N-acetylmuramoyl-L-alanyl-D-glutamate + meso-2,6-Diaminoheptanedioate <=> ADP + Orthophosphate + UDP-N-acetylmuramoyl-L-alanyl-gamma-D-glutamyl-meso-2,6-diaminopimelate (R02788, EC 6.3.2.13). Catalysed by UDP-N-acetylmuramoyl-L-alanyl-D-glutamate--2,6-diaminopimelate ligase: LUX29_10535.
- UDP-N-acetylmuramoyl-L-alanyl-gamma-D-glutamyl-meso-2,6-diaminopimelate <=> UDP-N-acetylmuramoyl-L-alanyl-D-glutamyl-6-carboxy-L-lysyl-D-alanyl-D-alanine. ATP + UDP-N-acetylmuramoyl-L-alanyl-gamma-D-glutamyl-meso-2,6-diaminopimelate + D-Alanyl-D-alanine <=> ADP + Orthophosphate + UDP-N-acetylmuramoyl-L-alanyl-D-glutamyl-6-carboxy-L-lysyl-D-alanyl-D-alanine (R04617, EC 6.3.2.10). Catalysed by UDP-N-acetylmuramoyl-tripeptide--D-alanyl-D-alanine ligase: LUX29_10540.
- UDP-N-acetylmuramoyl-L-alanyl-D-glutamyl-6-carboxy-L-lysyl-D-alanyl-D-alanine <=> Undecaprenyl-diphospho-N-acetylmuramoyl-L-alanyl-D-glutamyl-meso-2,6-diaminopimeloyl-D-alanyl-D-alanine. UDP-N-acetylmuramoyl-L-alanyl-D-glutamyl-6-carboxy-L-lysyl-D-alanyl-D-alanine + di-trans,poly-cis-Undecaprenyl phosphate <=> UMP + Undecaprenyl-diphospho-N-acetylmuramoyl-L-alanyl-D-glutamyl-meso-2,6-diaminopimeloyl-D-alanyl-D-alanine (R05630, EC 2.7.8.13). Catalysed by phospho-N-acetylmuramoyl-pentapeptide-transferase: mraY (LUX29_10545).
- Undecaprenyl-diphospho-N-acetylmuramoyl-L-alanyl-D-glutamyl-meso-2,6-diaminopimeloyl-D-alanyl-D-alanine <=> Undecaprenyl-diphospho-N-acetylmuramoyl-(N-acetylglucosamine)-L-alanyl-D-glutamyl-meso-2,6-diaminopimeloyl-D-alanyl-D-alanine. Undecaprenyl-diphospho-N-acetylmuramoyl-L-alanyl-D-glutamyl-meso-2,6-diaminopimeloyl-D-alanyl-D-alanine + UDP-N-acetyl-alpha-D-glucosamine <=> Undecaprenyl-diphospho-N-acetylmuramoyl-(N-acetylglucosamine)-L-alanyl-D-glutamyl-meso-2,6-diaminopimeloyl-D-alanyl-D-alanine + UDP (R05032, EC 2.4.1.227). Catalysed by UDP-N-acetylglucosamine--N-acetylmuramyl-(pentapeptide) pyrophosphoryl-undecaprenol N-acetylglucosamine transferase: murG (LUX29_10560), LUX29_14100.
- UDP-glucose <=> D-Glucose 1-phosphate. UDP-glucose + H2O <=> UMP + D-Glucose 1-phosphate (R00287, EC 3.6.1.9). Catalysed by nucleoside triphosphate diphosphatase: mazG.
- alpha,alpha'-Trehalose 6-phosphate <=> alpha,alpha-Trehalose. alpha,alpha'-Trehalose 6-phosphate + H2O <=> alpha,alpha-Trehalose + Orthophosphate (R02778, EC 3.1.3.12). Catalysed by trehalose 6-phosphate phosphatase: otsB (LUX29_01240).
- UDP-glucose <=> Cellulose. UDP-glucose + Cellulose <=> UDP + Cellulose (R02889, EC 2.4.1.12). Catalysed by cellulose synthase (UDP-forming): bcsA (LUX29_02415).
- 2-Dehydro-3-deoxy-L-arabinonate <=> 2,5-Dioxopentanoate. 2-Dehydro-3-deoxy-L-arabinonate <=> 2,5-Dioxopentanoate + H2O (R02278, EC 4.2.1.43). Catalysed by 2-keto-3-deoxy-L-arabinonate dehydratase: LUX29_16530.
- 3-Dehydro-L-gulonate <=> 3-Dehydro-L-gulonate 6-phosphate. 3-Dehydro-L-gulonate + ATP <=> 3-Dehydro-L-gulonate 6-phosphate + ADP (R07127, EC 2.7.1.53). Catalysed by L-xylulokinase: LUX29_14520.
- L-Xylulose <=> L-Xylulose 5-phosphate. ATP + L-Xylulose <=> ADP + L-Xylulose 5-phosphate (R01901, EC 2.7.1.53). Catalysed by L-xylulokinase: LUX29_14520.
- 3-Hydroxyanthranilate <=> Cinnavalininate. 2 3-Hydroxyanthranilate + 4 Oxygen <=> Cinnavalininate + 2 Superoxide + 2 Hydrogen peroxide + 2 H+ (R02670, EC 1.11.1.6). Catalysed by catalase: katA (LUX29_01180).
- Nicotinate D-ribonucleotide <=> Nicotinate. Nicotinate D-ribonucleotide + Diphosphate + ADP + Orthophosphate <=> Nicotinate + 5-Phospho-alpha-D-ribose 1-diphosphate + ATP + H2O + H+ (R01724, EC 6.3.4.21). Catalysed by nicotinate phosphoribosyltransferase: pncB (LUX29_06375).
- Nicotinate D-ribonucleotide <=> Deamino-NAD+. Deamino-NAD+ + H2O <=> AMP + Nicotinate D-ribonucleotide (R03004, EC 3.6.1.22, 3.6.1.9). Catalysed by NAD+ diphosphatase: nudC (LUX29_08645); nucleoside triphosphate diphosphatase: mazG.
- Nicotinate D-ribonucleotide <=> Nicotinate D-ribonucleoside. Nicotinate D-ribonucleotide + H2O <=> Nicotinate D-ribonucleoside + Orthophosphate (R03346, EC 3.1.3.5). Catalysed by 5'/3'-nucleotidase: surE.
- NAD+ <=> NADP+. NADPH + NAD+ + H+ <=> NADP+ + NADH + H+ (R13176, EC 7.1.1.1). Catalysed by proton-translocating NAD(P)+ transhydrogenase subunit beta: LUX29_08235.
- dGDP <=> dGTP. dGTP + Pyruvate <=> dGDP + Phosphoenolpyruvate (R01858, EC 2.7.1.40). Catalysed by pyruvate kinase: pyk.
- dGDP <=> dGMP. ATP + dGMP <=> ADP + dGDP (R02090, EC 2.7.4.8). Catalysed by guanylate kinase: gmk.
- dCDP <=> dCMP. ATP + dCMP <=> ADP + dCDP (R01665, EC 2.7.4.25). Catalysed by CMP/dCMP kinase: cmk.
- L-Alanine <=> D-Alanine (R00401, EC 5.1.1.1). Catalysed by alanine racemase: alr (LUX29_15550), alr (LUX29_22300).
- Formate <=> CO2. Formate + NAD+ <=> H+ + CO2 + NADH (R00519, EC 1.17.1.9). Catalysed by formate dehydrogenase major subunit: fdhF (LUX29_16240); formate dehydrogenase iron-sulfur subunit: LUX29_16245; formate dehydrogenase subunit delta: LUX29_16235; formate dehydrogenase subunit gamma: LUX29_16250.
- 5,10-Methenyltetrahydromethanopterin <=> 5,10-Methylenetetrahydromethanopterin. 5,10-Methylenetetrahydromethanopterin + NADP+ <=> 5,10-Methenyltetrahydromethanopterin + NADPH (R08059, EC 1.5.1.-). Catalysed by methylene-tetrahydromethanopterin dehydrogenase: LUX29_06545.
- D-Arginine <=> 5-Guanidino-2-oxopentanoate. D-Arginine + 2-Oxo acid <=> 5-Guanidino-2-oxopentanoate + D-Amino acid (R02924, EC 2.6.1.21). Catalysed by D-alanine transaminase: LUX29_17465.
- Indole <=> L-Tryptophan. L-Serine + Indole <=> L-Tryptophan + H2O (R00674, EC 4.2.1.20). Catalysed by tryptophan synthase alpha chain: trpA; tryptophan synthase beta chain: trpB.
- Pyridoxal phosphate <=> Pyridoxamine phosphate. Pyridoxamine phosphate + H2O + Oxygen <=> Pyridoxal phosphate + Ammonia + Hydrogen peroxide (R00277, EC 1.4.3.5). Catalysed by pyridoxamine 5'-phosphate oxidase: pdxH.
- Pyridoxamine phosphate <=> Pyridoxamine. ATP + Pyridoxamine <=> ADP + Pyridoxamine phosphate (R02493, EC 2.7.1.35). Catalysed by pyridoxine kinase: pdxY.
- 2-Dehydro-3-deoxy-D-gluconate <=> (4S)-4,6-Dihydroxy-2,5-dioxohexanoate. 2-Dehydro-3-deoxy-D-gluconate + NAD+ <=> (4S)-4,6-Dihydroxy-2,5-dioxohexanoate + NADH + H+ (R01542, EC 1.1.1.127). Catalysed by 2-dehydro-3-deoxy-D-gluconate 5-dehydrogenase: kduD (LUX29_05720).
